One subsystem of L_fermentum (behzadk/ParaGEM), a genome-scale metabolic model of an organism or community that the file does not name: 3 reactions and 3 genes.
The model file names no subsystems; reactions are grouped by the subsystem or pathway that their identifiers have in BiGG, VMH, KEGG or MetaCyc, so a group may be only a fragment of its pathway.

1. Adenylate kinase (Inorganic triphosphate), EC 2.7.4.3
   AMP + Inorganic triphosphate <=> ADP + Diphosphate  (cytosol)
   Genes: EEI21433_1

2. CMP deaminase, EC 3.5.4.12
   CMP + H+ + H2O => Ammonium + UMP  (cytosol)
   Genes: EEI22149_1

3. CTP synthase  NH3, EC 6.3.4.2
   ATP + Ammonium + UTP => ADP + CTP + 2 H+ + Phosphate  (cytosol)
   Genes: EEI22633_1

Subsystem: Nucleotide Metabolism